One subsystem of AGORA2 Staphylococcus aureus M0769, a genome-scale metabolic model of Staphylococcus aureus M0769, version 2.01: 6 reactions and 7 genes.

1. N-acetylglutamate synthase, EC 2.3.1.1
   Acetyl-CoA + L-glutamate => N-acetyl-L-glutamate(2-) + CoA + H+  (cytosol)
   Genes: 1158695.3.128_19_1.peg or 1158695.3.128_19_1.peg

2. Acetylornithine deacetylase, reversible, EC 3.5.1.14, 3.5.1.16
   N(2)-acetyl-L-ornithine + H2O <=> Acetate + Ornithine  (cytosol)
   Genes: 1158695.3.130.peg or 1158695.3.831_8.peg

3. ornithine carbamoyltransferase, EC 2.1.3.3
   Carbamoyl phosphate + Ornithine <=> L-citrulline + H+ + phosphate  (cytosol)
   Genes: 1158695.3.1042_21.peg or 1158695.3.2538_21.peg

4. N-acetyl-g-glutamyl-phosphate reductase, EC 1.2.1.38
   2-acetamido-5-oxopentanoate + NADP+ + phosphate <=> N-acetyl-L-gamma-glutamyl phosphate(3-) + H+ + NADPH  (cytosol)
   Genes: 1158695.3.127.peg

5. Arginase, EC 3.5.3.1
   L-arginine + H2O => Ornithine + Urea  (cytosol)
   Genes: U3C_RS14585

6. Spermidine Synthase, EC 2.5.1.16
   S-Adenosylmethioninamine + Putrescine => 5-Methylthioadenosine + H+ + Spermidine  (cytosol)

Genes: 1158695.3.128_19_1.peg, 1158695.3.130.peg, 1158695.3.831_8.peg, 1158695.3.127.peg, U3C_RS14585, 1158695.3.1042_21.peg, 1158695.3.2538_21.peg

Subsystem: Urea cycle